One subsystem of AGORA2 Acinetobacter baumannii NIPH 601, a genome-scale metabolic model of Acinetobacter baumannii NIPH 601, version 2.01: 8 reactions and 10 genes.

1. Adenosine phosphosulfate reductase (Menaquinol), EC 1.8.4.8
   Menaquinol 8 + Phosphoadenosine phosphosulfate => 2 H+ + Menaquinone 8 + adenosine 3,5-bismonophosphate(4-) + Sulfite  (cytosol)
   Genes: 1217637.3.663_12.peg

2. AMP,sulfite:(FAD) oxidoreductase, EC 1.8.99.2
   AMP + FAD + 2 H+ + Sulfite <=> 5-adenylyl sulfate(2-) + FADH2  (cytosol)
   Genes: F918_RS13685 and F918_RS13690

3. sulfite reductase (NADPH2), EC 1.8.1.2
   5 H+ + 3 NADPH + Sulfite => 3 H2O + Hydrogen sulfide + 3 NADP+  (cytosol)
   Genes: 1217637.3.591_14.peg

4. Sulfate adenyltransferase, EC 2.7.7.4
   ATP + GTP + H2O + sulfate => 5-adenylyl sulfate(2-) + GDP + phosphate + Diphosphate  (cytosol)
   Genes: F918_RS17120 and F918_RS17125

5. Taurine dioxygenase, EC 1.14.11.17
   2-Oxoglutarate + O2 + Taurine => Aminoacetaldehyde + CO2 + H+ + Sulfite + Succinate  (cytosol)
   Genes: F918_RS15035

6. FMN-dependent monooxygenase taurine
   Reduced FMN + O2 + Taurine => Aminoacetaldehyde + FMN + H2O + H+ + Sulfite  (cytosol)
   Genes: F918_RS22070

7. AMP,sulfite:thioredoxin-disulfide oxidoreductase(adenosine-5-phosphosulfate-forming), EC 1.8.4.10
   H2O + Phosphoadenosine phosphosulfate + Reduced thioredoxin => AMP + 2 H+ + phosphate + Sulfite + Oxidized thioredoxin  (cytosol)
   Genes: F918_RS08100 and F918_RS08100

8. Thioredoxin reductase (EC 1.8.1.9)
   H+ + NADPH + Oxidized thioredoxin <=> NADP+ + Reduced thioredoxin  (cytosol)
   Genes: F918_RS17795

Subsystem: Sulfur metabolism